# Biosynthesis of various plant secondary metabolites - Rhodopseudomonas palustris HaA2
KEGG pathway rpb00999
Organism: Rhodopseudomonas palustris HaA2 (Prokaryotes > Bacteria > Alphaproteobacteria > Rhodopseudomonas)
The steps and any description are KEGG's general ones. This genome's genes are matched to them by orthology.
Class: Metabolism > Biosynthesis of other secondary metabolites

Reactions
- L-Methionine => S-Adenosyl-L-methionine. Orthophosphate + Diphosphate + S-Adenosyl-L-methionine <=> ATP + L-Methionine + H2O (R00177, EC 2.5.1.6). Catalysed by S-adenosylmethionine synthetase: RPB_1588.
- cis-beta-D-Glucosyl-2-hydroxycinnamate => cis-2-Hydroxycinnamate. cis-beta-D-Glucosyl-2-hydroxycinnamate + H2O <=> cis-2-Hydroxycinnamate + D-Glucose (R04998, EC 3.2.1.21). Catalysed by beta-glucosidase: RPB_3627.
- 3-Dehydroshikimate => 3,5-Dehydroshikimate. 3-Dehydroshikimate + NADP+ <=> 3,5-Dehydroshikimate + NADPH + H+ (R12885, EC 1.1.1.25). Catalysed by shikimate dehydrogenase: RPB_1302.
